One subsystem of 214851.71 (emmamglass/ProbioticsAndWomensHealth), a genome-scale metabolic model of Subdoligranulum variabile: 7 reactions and 22 genes.
The model file names no subsystems; reactions are grouped by the subsystem or pathway that their identifiers have in BiGG, VMH, KEGG or MetaCyc, so a group may be only a fragment of its pathway.
Identifiers like rho:RHOM_02135 are KEGG genes, often of other species, which seem to stand in for this genome's matching genes.

1. Hydrogen selenide:NADP+ oxidoreductase, EC 1.8.1.-, 1.8.1.9
   Selenite + 3 NADPH + 4 H+ <=> 3 H2O + 3 NADP + Selenide  (cytosol)
   Genes: rho:RHOM_02135 or ruk:A4V00_18685 or mste:MSTE_02679 or mkn:MKAN_27165 or rha:RHA1_ro08878 or obj:EIO64_03795 or csci:HDCHBGLK_00183 or parb:CJU94_31425

2. Selenide,Water Dikinase, EC 2.7.9.3
   Selenide + H2O + ATP <=> Selenophosphate + Phosphate + AMP + H+  (cytosol)
   Genes: obj:EIO64_15250

3. methaneselenol:NADP+ oxidoreductase, EC 1.8.1.9
   Methylselenic acid + 2 NADPH + 3 H+ <=> Methaneselenol + 2 H2O + 2 NADP  (cytosol)
   Genes: rho:RHOM_02135 or ruk:A4V00_18685 or mste:MSTE_02679 or mkn:MKAN_27165 or rha:RHA1_ro08878 or obj:EIO64_03795 or csci:HDCHBGLK_00183 or parb:CJU94_31425

4. Selenomethionine methanethiol-lyase (deaminating), EC 4.4.1.1, 4.4.1.11
   Selenomethionine + H2O <=> Methaneselenol + NH3 + 2-Oxobutyrate  (cytosol)
   Genes: ttr:Tter_2737

5. ATP:selenate adenylyltransferase, EC 2.7.7.4
   Selenate + ATP <=> Adenylylselenate + PPi  (cytosol)
   Genes: sulg:FJR48_03735 or pmob:HG718_01310 or ksc:CD178_02331 or tmo:TMO_0687 or sta:STHERM_c16170 or rpe:RPE_1761 or cace:CACET_c13400 or azz:DEW08_13305

6. Selenocystathionine L-homocysteine-lyase (deaminating), EC 4.4.1.8
   Selenocystathionine + H2O <=> NH3 + Pyruvate + Selenohomocysteine  (cytosol)
   Genes: lbw:C3V36_14425

7. 5-methyltetrahydropteroyltri-L-glutamate:L-selenohomocysteine Se-methyltransferase, EC 2.1.1.13, 2.1.1.14
   5-Methyltetrahydropteroyltri-L-glutamate + Selenohomocysteine <=> Tetrahydropteroyltri-L-glutamate + Selenomethionine  (cytosol)
   Genes: fpra:CG447_10185 or rus:RBI_I01026 or eel:EUBELI_01383

Subsystem: Selenocompound metabolism